One subsystem of Catabacter (bioasp/seed2lp), a genome-scale metabolic model of Christensenella hongkongensis: 77 reactions and 43 genes.
The model file names no subsystems; reactions are grouped by the subsystem or pathway that their identifiers have in BiGG, VMH, KEGG or MetaCyc, so a group may be only a fragment of its pathway.

1. Adenylate kinase, EC 2.7.4.3
   AMP + ATP <-> 2 ADP  (cytosol)
   Genes: WP_046444726.1

2. Adentylate kinase (GTP), EC 2.7.4.4
   AMP + GTP <-> ADP + GDP  (cytosol)
   Genes: WP_046444726.1

3. Adenylate cyclase, EC 4.6.1.1
   ATP -> CAMP + Diphosphate  (cytosol)
   Genes: WP_052740429.1

4. 3',5'-cyclic-nucleotide phosphodiesterase, EC 3.1.4.53
   CAMP + H2O -> AMP + H+  (cytosol)
   Genes: WP_046442946.1

5. Ap4A synthetase, EC 2.7.7
   2 ATP + H+ -> P1,P4-Bis(5'-adenosyl) tetraphosphate + Diphosphate  (cytosol)
   Genes: WP_046443739.1

6. Ap4A hydrolase, EC 3.6.1.41
   P1,P4-Bis(5'-adenosyl) tetraphosphate + H2O -> 2 ADP + 2 H+  (cytosol)

7. ATP amine hydrolysis (spontaneous), EC 3.5.4.18
   ATP + H+ + H2O -> ITP + Ammonium  (cytosol)
   Genes: none (spontaneous)

8. Adentylate kinase (ITP)
   AMP + ITP <-> ADP + IDP  (cytosol)
   Genes: WP_046444726.1

9. Nucleoside-triphosphatase (ITP), EC 3.6.1.5
   H2O + ITP -> H+ + IDP + Phosphate  (cytosol)
   Genes: WP_046443453.1 or WP_052740611.1

10. Nucleoside triphosphate pyrophosphorylase (itp), EC 3.6.1.8
   H2O + ITP -> H+ + IMP + Diphosphate  (cytosol)
   Genes: WP_046442683.1 or WP_046443094.1

11. 5'-nucleotidase (IMP), EC 3.1.3.5
   H2O + IMP -> Inosine + Phosphate  (cytosol)
   Genes: WP_046442775.1 or WP_082103544.1

12. Purine-nucleoside phosphorylase (Inosine), EC 2.4.2.15
   Inosine + Phosphate <-> Hypoxanthine + Alpha-D-Ribose 1-phosphate  (cytosol)
   Genes: WP_046444385.1

13. Hypoxanthine phosphoribosyltransferase (Hypoxanthine), EC 2.4.2.8
   Hypoxanthine + 5-Phospho-alpha-D-ribose 1-diphosphate -> IMP + Diphosphate  (cytosol)
   Genes: WP_046444019.1

14. Purine-nucleoside phosphorylase (Deoxyinosine), EC 2.4.2.4
   Deoxyinosine + Phosphate <-> 2-Deoxy-D-ribose 1-phosphate + Hypoxanthine  (cytosol)
   Genes: WP_046444385.1

15. Deoxyuridine phosphorylase, EC 2.4.2.4
   Deoxyuridine + Phosphate <-> 2-Deoxy-D-ribose 1-phosphate + Uracil  (cytosol)
   Genes: WP_046444385.1

16. Purine-nucleoside phosphorylase (Deoxyadenosine), EC 2.4.2.1
   Deoxyadenosine + Phosphate <-> 2-Deoxy-D-ribose 1-phosphate + Adenine  (cytosol)
   Genes: WP_046444385.1

17. Purine-nucleoside phosphorylase (Deoxyguanosine), EC 2.4.2.4
   Deoxyguanosine + Phosphate <-> 2-Deoxy-D-ribose 1-phosphate + Guanine  (cytosol)
   Genes: WP_046444385.1

18. Guanine phosphoribosyltransferase, EC 2.4.2.8
   Guanine + 5-Phospho-alpha-D-ribose 1-diphosphate -> GMP + Diphosphate  (cytosol)
   Genes: WP_046442692.1 or WP_046444019.1

19. 5'-nucleotidase (GMP), EC 3.1.3.5
   GMP + H2O -> Guanosine + Phosphate  (cytosol)
   Genes: WP_046442775.1 or WP_082103544.1

20. Purine-nucleoside phosphorylase (Guanosine), EC 2.4.2.15
   Guanosine + Phosphate <-> Guanine + Alpha-D-Ribose 1-phosphate  (cytosol)
   Genes: WP_046444385.1

21. Purine-nucleoside phosphorylase (Adenosine), EC 2.4.2.1
   Adenosine + Phosphate <-> Adenine + Alpha-D-Ribose 1-phosphate  (cytosol)
   Genes: WP_046444385.1

22. Adenine phosphoribosyltransferase, EC 2.4.2.8
   Adenine + 5-Phospho-alpha-D-ribose 1-diphosphate -> AMP + Diphosphate  (cytosol)
   Genes: WP_046442692.1 or WP_046444652.1

23. Purine-nucleoside phosphorylase (Xanthosine), EC 2.4.2.1
   Phosphate + Xanthosine <-> Alpha-D-Ribose 1-phosphate + Xanthine  (cytosol)
   Genes: WP_046444385.1

24. Dihydrouracil dehydrogenase (NAD), EC 1.3.1.1
   5,6-dihydrouracil + NAD+ <-> H+ + NADH + Uracil  (cytosol)

25. Uracil phosphoribosyltransferase, EC 2.4.2.9
   5-Phospho-alpha-D-ribose 1-diphosphate + Uracil -> Diphosphate + UMP  (cytosol)
   Genes: WP_046443104.1 or WP_046444147.1

26. 5'-nucleotidase (UMP), EC 3.1.3.5
   H2O + UMP -> Phosphate + Uridine  (cytosol)
   Genes: WP_046442775.1 or WP_082103544.1

27. UMP kinase, EC 2.7.4.4
   ATP + UMP <-> ADP + UDP  (cytosol)
   Genes: WP_046444643.1 or WP_046444690.1

28. Cytosine deaminase, EC 3.5.4.1
   Cytosine + H+ + H2O -> Ammonium + Uracil  (cytosol)
   Genes: WP_046442695.1

29. Cytidylate kinase (CMP), EC 2.7.4.25
   ATP + CMP <-> ADP + CDP  (cytosol)
   Genes: WP_046444690.1

30. Ribonucleoside-diphosphate reductase (CDP), EC 1.17.4.1
   CDP + Reduced thioredoxin -> DCDP + H2O + Oxidized thioredoxin  (cytosol)
   Genes: WP_046442050.1 or WP_046443558.1

31. Cytidylate kinase (dCMP), EC 2.7.4.25
   ATP + DCMP <-> ADP + DCDP  (cytosol)
   Genes: WP_046444690.1

32. Diguanylate cyclase
   2 GTP -> 2 Diphosphate + Cyclic diguanosine monophosphate  (cytosol)
   Genes: WP_046441862.1 or WP_046441922.1 or WP_046442388.1 or WP_046442504.1 or WP_046442506.1 or WP_046442512.1 or WP_046442946.1 or WP_046443773.1 or WP_046443855.1 or WP_046444225.1 or WP_052740131.1 or WP_052740134.1 or WP_082103352.1

33. GTP amine hydrolysis (spontaneous)
   GTP + H+ + H2O -> Ammonium + XTP  (cytosol)
   Genes: none (spontaneous)

34. Nucleoside triphosphate pyrophosphorylase (xtp), EC 3.6.1.66
   H2O + XTP -> H+ + Diphosphate + Xanthosine 5'-phosphate  (cytosol)
   Genes: WP_046443094.1

35. 5'-nucleotidase (XMP), EC 3.1.3.5
   H2O + Xanthosine 5'-phosphate -> Phosphate + Xanthosine  (cytosol)
   Genes: WP_046442775.1 or WP_082103544.1

36. Linear diguanylate phosphodiesterase
   H2O + 5-Phosphoguanylyl(3->5)guanosine -> 2 GMP + H+  (cytosol)

37. Nucleoside-diphosphate kinase (ATP:UDP), EC 2.7.4.6
   ATP + UDP <-> ADP + UTP  (cytosol)

38. Nucleoside triphosphate pyrophosphorylase (utp), EC 3.6.1.8
   H2O + UTP -> H+ + Diphosphate + UMP  (cytosol)
   Genes: WP_046442683.1

39. Ribonucleoside triphosphate reductase  UTP, EC 1.17.4.2
   Reduced thioredoxin + UTP -> DUTP + H2O + Oxidized thioredoxin  (cytosol)
   Genes: WP_046443375.1 or WP_046443916.1

40. DUTP diphosphatase, EC 3.6.1.23
   DUTP + H2O -> DUMP + H+ + Diphosphate  (cytosol)
   Genes: WP_046443377.1

41. 5'-nucleotidase (dUMP), EC 3.1.3.89
   DUMP + H2O -> Deoxyuridine + Phosphate  (cytosol)
   Genes: WP_046442775.1 or WP_046444206.1 or WP_082103544.1

42. Thymidylate synthase, EC 2.1.1.45
   DUMP + 5,10-Methylenetetrahydrofolate -> 7,8-Dihydrofolate + DTMP  (cytosol)
   Genes: WP_046443741.1

43. DTMP kinase, EC 2.7.4.9
   ATP + DTMP <-> ADP + DTDP  (cytosol)
   Genes: WP_082103340.1

44. Nucleoside-diphosphate kinase (ATP:dTDP), EC 2.7.4.6
   ATP + DTDP <-> ADP + DTTP  (cytosol)

45. Nucleoside triphosphate pyrophosphorylase (dttp), EC 3.6.1.19
   DTTP + H2O -> DTMP + H+ + Diphosphate  (cytosol)
   Genes: WP_046442683.1

46. 5'-nucleotidase (dTMP), EC 3.1.3.89
   DTMP + H2O -> Phosphate + Thymidine  (cytosol)
   Genes: WP_046442775.1 or WP_046444206.1 or WP_082103544.1

47. Thymidine kinase (ATP:thymidine), EC 2.7.1.21
   ATP + Thymidine -> ADP + DTMP + H+  (cytosol)

48. Uridylate kinase (dUMP), EC 2.7.4.9
   ATP + DUMP <-> ADP + DUDP  (cytosol)
   Genes: WP_046444643.1 or WP_046444690.1 or WP_082103340.1

49. Nicotinate-nucleotide adenylyltransferase, EC 2.7.7.18
   ATP + H+ + Nicotinate D-ribonucleotide <-> Deamino-NAD+ + Diphosphate  (cytosol)
   Genes: WP_052740541.1

50. 5'-nucleotidase (UMP), EC 3.1.3.5
   H2O + UMP -> Phosphate + Uridine  (periplasm)
   Genes: WP_046442775.1

51. 5'-nucleotidase (CMP), EC 3.1.3.91
   CMP + H2O -> Cytidine + Phosphate  (cytosol)
   Genes: WP_046442775.1 or WP_082103544.1

52. 5'-nucleotidase (AMP), EC 3.1.3.5
   AMP + H2O -> Adenosine + Phosphate  (cytosol)
   Genes: WP_046442775.1 or WP_082103544.1

53. Adenosine kinase, EC 2.7.1.74
   Adenosine + ATP -> ADP + AMP + H+  (cytosol)
   Genes: WP_046444726.1

54. Nucleoside-triphosphatase (GTP), EC 3.6.5.6
   GTP + H2O -> GDP + H+ + Phosphate  (cytosol)
   Genes: WP_046443453.1 or WP_052740611.1

55. Nucleoside-triphosphatase (CTP), EC 3.6.1.5
   CTP + H2O -> CDP + H+ + Phosphate  (cytosol)
   Genes: WP_046443453.1 or WP_052740611.1

56. Nucleoside triphosphate pyrophosphorylase (gtp), EC 3.6.1.8
   GTP + H2O -> GMP + H+ + Diphosphate  (cytosol)
   Genes: WP_046442683.1

57. Nucleoside triphosphate pyrophosphorylase (ctp), EC 3.6.1.8
   CTP + H2O -> CMP + H+ + Diphosphate  (cytosol)
   Genes: WP_046442683.1

58. Nucleoside triphosphate pyrophosphorylase (atp), EC 3.6.1.8
   ATP + H2O -> AMP + H+ + Diphosphate  (cytosol)
   Genes: WP_046442683.1

59. Ribonucleoside-diphosphate reductase (ADP), EC 1.17.4.1
   ADP + Reduced thioredoxin -> DADP + H2O + Oxidized thioredoxin  (cytosol)
   Genes: WP_046442050.1 or WP_046443558.1

60. Deoxyadenylate kinase, EC 2.7.4.3
   ATP + DAMP <-> ADP + DADP  (cytosol)
   Genes: WP_046443408.1 or WP_046444726.1

61. Ribonucleoside-diphosphate reductase (GDP), EC 1.17.4.1
   GDP + Reduced thioredoxin -> DGDP + H2O + Oxidized thioredoxin  (cytosol)
   Genes: WP_046442050.1 or WP_046443558.1

62. Nucleoside-diphosphate kinase (ATP:dGDP), EC 2.7.4.6
   ATP + DGDP <-> ADP + DGTP  (cytosol)

63. Nucleoside triphosphate pyrophosphorylase (dgtp), EC 3.6.1.19
   DGTP + H2O -> DGMP + H+ + Diphosphate  (cytosol)
   Genes: WP_046442683.1

64. 5'-nucleotidase (dGMP), EC 3.1.3.89
   DGMP + H2O -> Deoxyguanosine + Phosphate  (cytosol)
   Genes: WP_046442775.1 or WP_046444206.1 or WP_082103544.1

65. Nucleoside triphosphate tripolyhydrolase, EC 3.1.5.1
   DGTP + H2O -> Deoxyguanosine + Inorganic triphosphate  (cytosol)
   Genes: WP_082103557.1

66. Ribonucleoside-diphosphate reductase (UDP), EC 1.17.4.1
   Reduced thioredoxin + UDP -> DUDP + H2O + Oxidized thioredoxin  (cytosol)
   Genes: WP_046442050.1 or WP_046443558.1

67. Ribonucleoside triphosphate reductase  ATP, EC 1.17.4.2
   ATP + Reduced thioredoxin -> DATP + H2O + Oxidized thioredoxin  (cytosol)
   Genes: WP_046443375.1 or WP_046443916.1

68. DATP amine hydrolysis (spontaneous)
   DATP + H+ + H2O -> DITP + Ammonium  (cytosol)
   Genes: none (spontaneous)

69. Nucleoside triphosphate pyrophosphorylase (ditp), EC 3.6.1.66
   DITP + H2O -> DIMP + H+ + Diphosphate  (cytosol)
   Genes: WP_046442683.1 or WP_046443094.1

70. 5'-nucleotidase (dIMP)
   DIMP + H2O -> Deoxyinosine + Phosphate  (cytosol)
   Genes: WP_046444206.1

71. Nucleoside triphosphate pyrophosphorylase (datp), EC 3.6.1.19
   DATP + H2O -> DAMP + H+ + Diphosphate  (cytosol)
   Genes: WP_046442683.1 or WP_082103388.1

72. 5'-nucleotidase (dAMP), EC 3.1.3.89
   DAMP + H2O -> Deoxyadenosine + Phosphate  (cytosol)
   Genes: WP_046442775.1 or WP_046444206.1 or WP_082103544.1

73. Ribonucleoside triphosphate reductase  GTP, EC 1.17.4.2
   GTP + Reduced thioredoxin -> DGTP + H2O + Oxidized thioredoxin  (cytosol)
   Genes: WP_046443375.1 or WP_046443916.1

74. Ribonucleoside triphosphate reductase  CTP, EC 1.17.4.2
   CTP + Reduced thioredoxin -> DCTP + H2O + Oxidized thioredoxin  (cytosol)
   Genes: WP_046443375.1 or WP_046443916.1

75. Nucleoside triphosphate pyrophosphorylase (dctp), EC 3.6.1.65
   DCTP + H2O -> DCMP + H+ + Diphosphate  (cytosol)
   Genes: WP_046442683.1

76. 5'-nucleotidase (dCMP), EC 3.1.3.89
   DCMP + H2O -> Deoxycytidine + Phosphate  (cytosol)
   Genes: WP_046442775.1 or WP_046444206.1 or WP_082103544.1

77. Deoxycytidine deaminase, EC 3.5.4.5
   Deoxycytidine + H+ + H2O -> Deoxyuridine + Ammonium  (cytosol)

Subsystem: Nucleotide Salvage Pathway